RA1 (SystemsBioinformatics/pub-data): Nitrotoluene degradation
Organism: Pseudomonas putida KT2440
4 reactions and 10 genes.

reaction | equation | compartment | EC | gene rule | PMID
R08014: rxn07804 | 2 NADPH + 2 H+ + Trinitrotoluene <=> H2O + 2 NADP+ + 4-Hydroxylamino-2,6-dinitrotoluene | system | 1.-.-.- | PP_0920 or PP_3173 or PP_2486 or PP_2994 or PP_2490 or PP_2432 | -
R08017: rxn07807 | 2 NADH + 2 H+ + Trinitrotoluene <=> H2O + 2 NAD+ + 4-Hydroxylamino-2,6-dinitrotoluene | system | 1.-.-.- | PP_0920 or PP_3173 or PP_2486 or PP_2994 or PP_2490 or PP_2432 | -
R08034: rxn07824 | 2,4-Diamino-6-nitrotoluene <=> 2,4-Diamino-6-hydroxylaminotoluene | system | 1.2.7.1, 1.2.7.4, 1.12.99.6 | PP_2477 or PP_3622 or PP_2478 or PP_4234 | -
R08042: rxn07832 | 2 NADH + 2 H+ + Trinitrotoluene <=> H2O + 2 NAD+ + 2-Hydroxylamino-4,6-dinitrotoluene | system | 1.-.-.- | PP_0920 or PP_3173 or PP_2486 or PP_2994 or PP_2490 or PP_2432 | -